A KEGG organism pathway
Organism: Saccharolobus islandicus M.16.4 (Prokaryotes > Archaea > Thermoproteota > Saccharolobus)
Derived from the reference map by orthology, which does not show that the pathway is active here.

[Reaction sequence 1]
Step 1: Oxaloacetate => Phosphoenolpyruvate. GTP + Oxaloacetate <=> GDP + Phosphoenolpyruvate + CO2 (R00431, EC 4.1.1.32). Catalysed by phosphoenolpyruvate carboxykinase (GTP): M164_0433. Alternatively: ITP + Oxaloacetate <=> IDP + Phosphoenolpyruvate + CO2 (R00726, EC 4.1.1.32). Catalysed by phosphoenolpyruvate carboxykinase (GTP): M164_0433.
Step 2: Phosphoenolpyruvate <=> 2-Phospho-D-glycerate. 2-Phospho-D-glycerate <=> Phosphoenolpyruvate + H2O (R00658, EC 4.2.1.11). Catalysed by enolase 1/2/3: M164_1291.
Step 3: 2-Phospho-D-glycerate <=> 3-Phospho-D-glycerate (R01518, EC 5.4.2.11, 5.4.2.12). Catalysed by 2,3-bisphosphoglycerate-dependent phosphoglycerate mutase: M164_0053; 2,3-bisphosphoglycerate-independent phosphoglycerate mutase: M164_1734.
Step 4: 3-Phospho-D-glycerate <=> 3-Phospho-D-glyceroyl phosphate. ATP + 3-Phospho-D-glycerate <=> ADP + 3-Phospho-D-glyceroyl phosphate (R01512, EC 2.7.2.3). Catalysed by phosphoglycerate kinase: M164_1577.
Step 5: 3-Phospho-D-glyceroyl phosphate <=> D-Glyceraldehyde 3-phosphate. D-Glyceraldehyde 3-phosphate + Orthophosphate + NAD+ <=> 3-Phospho-D-glyceroyl phosphate + NADH + H+ (R01061, EC 1.2.1.59). Catalysed by glyceraldehyde-3-phosphate dehydrogenase (NAD(P)+) (phosphorylating): M164_1578. Alternatively: D-Glyceraldehyde 3-phosphate + Orthophosphate + NADP+ <=> 3-Phospho-D-glyceroyl phosphate + NADPH + H+ (R01063, EC 1.2.1.59). Catalysed by glyceraldehyde-3-phosphate dehydrogenase (NAD(P)+) (phosphorylating): M164_1578.
Step 6: D-Glyceraldehyde 3-phosphate <=> Glycerone phosphate (R01015, EC 5.3.1.1). Catalysed by triosephosphate isomerase (TIM): M164_2703.
Step 7: Glycerone phosphate + D-Glyceraldehyde 3-phosphate <=> D-Fructose 1,6-bisphosphate. D-Fructose 1,6-bisphosphate <=> Glycerone phosphate + D-Glyceraldehyde 3-phosphate (R01068, EC 4.1.2.13). Catalysed by fructose 1,6-bisphosphate aldolase/phosphatase: M164_1862; fructose-bisphosphate aldolase, class I: M164_2142.
Step 8: D-Fructose 1,6-bisphosphate => D-Fructose 6-phosphate. D-Fructose 1,6-bisphosphate + H2O <=> D-Fructose 6-phosphate + Orthophosphate (R00762, EC 3.1.3.11). Catalysed by fructose 1,6-bisphosphate aldolase/phosphatase: M164_1862.

[Reaction sequence 2 (genes listed for only part of it)]
Step 1: Pyruvate + Thiamin diphosphate => 2-(alpha-Hydroxyethyl)thiamine diphosphate. Reaction R00014. No gene is listed for this step.
Step 2: 2-(alpha-Hydroxyethyl)thiamine diphosphate + Enzyme N6-(lipoyl)lysine => [Dihydrolipoyllysine-residue acetyltransferase] S-acetyldihydrolipoyllysine + Thiamin diphosphate. Reaction R03270. No gene is listed for this step.
Step 3: [Dihydrolipoyllysine-residue acetyltransferase] S-acetyldihydrolipoyllysine <=> Acetyl-CoA + Enzyme N6-(dihydrolipoyl)lysine. Acetyl-CoA + Enzyme N6-(dihydrolipoyl)lysine <=> CoA + [Dihydrolipoyllysine-residue acetyltransferase] S-acetyldihydrolipoyllysine (R02569, EC 2.3.1.12). Catalysed by pyruvate dehydrogenase E2 component (dihydrolipoyllysine-residue acetyltransferase): M164_0861.
* Alternative to steps 1-3: Pyruvate => Acetyl-CoA. Pyruvate + CoA + NAD+ <=> Acetyl-CoA + CO2 + NADH + H+ (R00209, EC 1.2.1.104). Catalysed by dihydrolipoyl dehydrogenase: M164_2728, M164_1095, M164_0857; pyruvate dehydrogenase E2 component (dihydrolipoyllysine-residue acetyltransferase): M164_0861. Alternatively: 2 Reduced ferredoxin + Acetyl-CoA + CO2 + 2 H+ <=> 2 Oxidized ferredoxin + Pyruvate + CoA (R01196, EC 1.2.7.1, 1.2.7.11). Catalysed by pyruvate ferredoxin oxidoreductase alpha subunit: M164_0365, M164_2552; pyruvate ferredoxin oxidoreductase beta subunit: M164_2553, M164_0364, M164_0395; pyruvate ferredoxin oxidoreductase delta subunit: M164_2551, M164_2843, M164_0397; pyruvate ferredoxin oxidoreductase gamma subunit: M164_0398, M164_2550; 2-oxoglutarate/2-oxoacid ferredoxin oxidoreductase subunit alpha: M164_2479; 2-oxoglutarate/2-oxoacid ferredoxin oxidoreductase subunit beta: M164_2478.
Step 4: Enzyme N6-(dihydrolipoyl)lysine <=> Enzyme N6-(lipoyl)lysine. Enzyme N6-(dihydrolipoyl)lysine + NAD+ <=> Enzyme N6-(lipoyl)lysine + NADH + H+ (R07618, EC 1.8.1.4). Catalysed by dihydrolipoyl dehydrogenase: M164_2728, M164_1095, M164_0857.

[Reaction sequence 3 (genes listed for only part of it)]
Step 1: alpha-D-Glucose => alpha-D-Glucose 6-phosphate. Reaction R01786 or R02189 or R09085. No gene is listed for this step.
Step 2: alpha-D-Glucose 6-phosphate <=> D-Fructose 6-phosphate (R13199, EC 5.3.1.9). Catalysed by glucose/mannose-6-phosphate isomerase: M164_0092.
Step 3: D-Fructose 6-phosphate => D-Fructose 1,6-bisphosphate. Reaction R00756 or R05805. No gene is listed for this step.
Step 4: D-Fructose 1,6-bisphosphate <=> Glycerone phosphate + D-Glyceraldehyde 3-phosphate. Reaction R01068 (M164_1862, M164_2142), as in step 7 of reaction sequence 1.
Step 5: Glycerone phosphate <=> D-Glyceraldehyde 3-phosphate. Reaction R01015 (M164_2703), as in step 6 of reaction sequence 1.
Step 6: D-Glyceraldehyde 3-phosphate <=> 3-Phospho-D-glyceroyl phosphate. Reaction R01061 (M164_1578), as in step 5 of reaction sequence 1. Alternatively: Reaction R01063 (M164_1578), as in step 5 of reaction sequence 1.
Step 7: 3-Phospho-D-glyceroyl phosphate <=> 3-Phospho-D-glycerate. Reaction R01512 (M164_1577), as in step 4 of reaction sequence 1.
Step 8: 3-Phospho-D-glycerate <=> 2-Phospho-D-glycerate. Reaction R01518 (M164_0053, M164_1734), as in step 3 of reaction sequence 1.
Step 9: 2-Phospho-D-glycerate <=> Phosphoenolpyruvate. Reaction R00658 (M164_1291), as in step 2 of reaction sequence 1.
Step 10: Phosphoenolpyruvate => Pyruvate. ATP + Pyruvate <=> ADP + Phosphoenolpyruvate (R00200, EC 2.7.1.40). Catalysed by pyruvate kinase: M164_1226.

[Further reactions]
* alpha-D-Glucose <=> beta-D-Glucose (R01602, EC 5.1.3.3). Catalysed by aldose 1-epimerase: M164_2561.
* alpha-D-Glucose 6-phosphate <=> beta-D-Glucose 6-phosphate (R02739, EC 5.3.1.9). Catalysed by glucose/mannose-6-phosphate isomerase: M164_0092.
* alpha-D-Glucose 6-phosphate <=> beta-D-Fructose 6-phosphate (R02740, EC 5.3.1.9). Catalysed by glucose/mannose-6-phosphate isomerase: M164_0092.
* D-Glyceraldehyde 3-phosphate => 3-Phospho-D-glycerate. D-Glyceraldehyde 3-phosphate + NADP+ + H2O <=> 3-Phospho-D-glycerate + NADPH + H+ (R01058, EC 1.2.1.90). Catalysed by glyceraldehyde-3-phosphate dehydrogenase [NAD(P)+]: M164_2168.
* D-Glyceraldehyde 3-phosphate => 3-Phospho-D-glycerate. D-Glyceraldehyde 3-phosphate + NAD+ + H2O <=> 3-Phospho-D-glycerate + NADH + H+ (R10860, EC 1.2.1.90). Catalysed by glyceraldehyde-3-phosphate dehydrogenase [NAD(P)+]: M164_2168.
* Pyruvate <=> Phosphoenolpyruvate. ATP + Pyruvate + H2O <=> AMP + Phosphoenolpyruvate + Orthophosphate (R00199, EC 2.7.9.2). Catalysed by pyruvate, water dikinase: M164_1318.
* Acetyl-CoA => Acetate. ATP + Acetate + CoA <=> ADP + Acetyl-CoA + Orthophosphate (R00229, EC 6.2.1.13). Catalysed by acetate---CoA ligase (ADP-forming): M164_0776.
* Acetate => Acetyl-CoA. ATP + Acetate + CoA <=> AMP + Diphosphate + Acetyl-CoA (R00235, EC 6.2.1.1). Catalysed by acetyl-CoA synthetase: M164_0033, M164_2450, M164_0732, M164_0835, M164_0687, M164_0697, M164_0708, M164_0869, M164_0839.
* Ethanol <=> Acetaldehyde. Ethanol + NAD+ <=> Acetaldehyde + NADH + H+ (R00754, EC 1.1.1.1). Catalysed by alcohol dehydrogenase: M164_0412; alcohol dehydrogenase, propanol-preferring: M164_0866, M164_0432, M164_0309.
* D-Glucose 1-phosphate <=> alpha-D-Glucose 6-phosphate (R00959, EC 5.4.2.2). Catalysed by phosphomannomutase / phosphoglucomutase: M164_1935.

The pathway described above: Glycolysis / Gluconeogenesis - Saccharolobus islandicus M.16.4
KEGG pathway sid00010
Class: Metabolism > Carbohydrate metabolism

[Modules complete in this genome]
* Glycolysis, core module involving three-carbon compounds (M00002)
* Gluconeogenesis, oxaloacetate => fructose-6P (M00003)
* Pyruvate oxidation, pyruvate => acetyl-CoA (M00307)
